MetaCyc:L-citrulline biosynthesis in an organism or community that the file does not name
Subsystem of Model Exported from COBRA Toolbox (emilpaulitz/PCM), a genome-scale metabolic model of an organism or community that the file does not name. It holds 12 reactions and 6 genes.

1. L-glutamine amidohydrolase, EC 1.4.7.1, 2.6.1.85, 6.3.4.2, 6.3.5.5
   H2O, water + Glutamine + 2.95477 prot_G00455 => Glutamate + Ammonia  (chloroplast)
   Genes: ATBur_0_2G27980

2. L-ornithine:2-oxo-acid aminotransferase (reversible), EC 2.6.1.13
   Glutamate + L-glutamic + 0.44804 prot_standard => alpha-Ketoglutarate, 2-Oxoglutarate + L-Ornithine + H+, proton  (chloroplast)
   Note: Evidence and GPR from Uniprot or BRENDA

3. L-ornithine:2-oxo-acid aminotransferase, EC 2.6.1.13
   alpha-Ketoglutarate, 2-Oxoglutarate + L-Ornithine + H+, proton + 0.44804 prot_standard => Glutamate + L-glutamic  (chloroplast)
   Note: Evidence and GPR from Uniprot or BRENDA

4. (spontaneous)
   L-glutamic => H2O, water + H+, proton + (S)-1-pyrroline-5-carboxylate  (chloroplast)

5. L-glutamine amidohydrolase, EC 1.4.7.1, 2.6.1.85, 6.3.4.2, 6.3.5.5
   H2O, water + Glutamine + 5.08203 prot_G00454 => Glutamate + Ammonia  (chloroplast)
   Genes: ATBur_0_2G39900

6. L-glutamine amidohydrolase, EC 1.4.7.1, 2.6.1.85, 6.3.4.2, 6.3.5.5
   H2O, water + Glutamine + 5.05501 prot_G01238 => Glutamate + Ammonia  (chloroplast)
   Genes: ATBur_0_5G13080

7. L-glutamine amidohydrolase, EC 1.4.7.1, 2.6.1.85, 6.3.4.2, 6.3.5.5
   H2O, water + Glutamine + 6.92661 prot_G01503 => Glutamate + Ammonia  (chloroplast)
   Genes: ATBur_0_5G52300

8. L-arginine amidinohydrolase, EC 3.5.3.1
   H2O, water + L-Arginine + 0.00931979 prot_Q9ZPF5 => L-Ornithine + Urea  (chloroplast)
   Genes: At4g08870
   Note: Imported from aragem model, gpr from Uniprot

9. L-arginine amidinohydrolase (reversible), EC 3.5.3.1
   L-Ornithine + Urea + 0.00931979 prot_Q9ZPF5 => H2O, water + L-Arginine  (chloroplast)
   Genes: At4g08870
   Note: Imported from aragem model, gpr from Uniprot

10. (spontaneous) (reversible)
   H2O, water + H+, proton + (S)-1-pyrroline-5-carboxylate => L-glutamic  (chloroplast)

11. Carbamoyl-phosphate:L-ornithine carbamoyltransferase, EC 2.1.3.3
   L-Ornithine + Carbamoyl phosphate + 0.0126741 prot_G00207 => Orthophosphate + L-Citrulline  (chloroplast)
   Genes: ATBur_0_1G67400

12. Carbamoyl-phosphate:L-ornithine carbamoyltransferase (reversible), EC 2.1.3.3
   Orthophosphate + L-Citrulline + 0.105617 prot_G00207 => L-Ornithine + Carbamoyl phosphate  (chloroplast)
   Genes: ATBur_0_1G67400

Genes: ATBur_0_2G27980, ATBur_0_2G39900, ATBur_0_5G13080, ATBur_0_5G52300, At4g08870, ATBur_0_1G67400